One subsystem of 778_or_mb1_mdr_rdr_dp_mb2_lib_bz_fix (JorgeAEP/JorgeEspejel_MasterThesis), a genome-scale metabolic model of an organism or community that the file does not name: 30 reactions and 32 genes.
The model file names no subsystems; reactions are grouped by the subsystem or pathway that their identifiers have in BiGG, VMH, KEGG or MetaCyc, so a group may be only a fragment of its pathway.

reaction | equation | compartment | EC | gene rule | PMID
Murein D,D-endopeptidase (murein3px4p) (periplasm) | H2O + Two disacharide linked murein units, tripeptide crosslinked tetrapeptide (A2pm->D-ala) (middle of chain) => Two linked disacharide tetrapeptide and tripeptide murein units (uncrosslinked, middle of chain) | periplasm | - | CMBLPF_00103 or CMBLPF_00109 or CMBLPF_02249 | -
Murein lytic transglycosylase (murein4p3p) (periplasm) | Two linked disacharide tetrapeptide and tripeptide murein units (uncrosslinked, middle of chain) => N-Acetyl-D-glucosamine(anhydrous)N-Acetylmuramyl-tripeptide + N-Acetyl-D-glucosamine(anhydrous)N-Acetylmuramyl-tetrapeptide | periplasm | - | CMBLPF_00231 or CMBLPF_00251 or CMBLPF_01316 or CMBLPF_01405 or CMBLPF_02681 or CMBLPF_03576 or CMBLPF_04222 or CMBLPF_06252 | -
N-Acetyl-D-glucosamine(anhydrous)N-Acetylmuramyl-tripeptide amidase (periplasm) | N-Acetyl-D-glucosamine(anhydrous)N-Acetylmuramyl-tripeptide + H2O => L-alanine-D-glutamate-meso-2,6-diaminoheptanedioate + N-Acetyl-D-glucosamine(anhydrous)N-Acetylmuramic acid | periplasm | - | CMBLPF_01628 or CMBLPF_02682 | -
Tripeptide (LalaDgluMdap) transport via ABC system (periplasm) | L-alanine-D-glutamate-meso-2,6-diaminoheptanedioate [periplasm] + ATP [cytosol] + H2O [cytosol] => L-alanine-D-glutamate-meso-2,6-diaminoheptanedioate [cytosol] + ADP [cytosol] + H+ [cytosol] + Phosphate [cytosol] | several | - | CMBLPF_00104 or CMBLPF_00105 or CMBLPF_00106 or CMBLPF_00107 or (CMBLPF_00105 and CMBLPF_00106 and CMBLPF_00107) or (CMBLPF_00628 and CMBLPF_04092 and CMBLPF_04093 and CMBLPF_04094 and CMBLPF_05737) | -
L-alanyl-gamma-D-glutamyl-meso-diaminopimelate hydrolase | L-alanine-D-glutamate-meso-2,6-diaminoheptanedioate + H2O => Meso-2,6-Diaminoheptanedioate + L-alanine-D-glutamate | cytosol | - | - | -
L-alanyl-gamma-glutamate epimerase | L-alanine-D-glutamate <=> L-alanine-L-glutamate | cytosol | 5.1.1.20 | CMBLPF_02345 | -
L-alanyl-gamma-L-glutamate peptidase | L-alanine-L-glutamate + H2O => L-Alanine + L-Glutamate | cytosol | 3.4.13.18 | CMBLPF_01281 or CMBLPF_01414 | -
UDP-N-acetylmuramate:L-alanyl-gamma-D-glutamyl-meso-diaminopimelate ligase | L-alanine-D-glutamate-meso-2,6-diaminoheptanedioate + ATP + UDP-N-acetylmuramate => ADP + H+ + Phosphate + UDP-N-acetylmuramoyl-L-alanyl-D-gamma-glutamyl-meso-2,6-diaminopimelate | cytosol | - | - | -
GlcNAc-anhMurNAc transport in via proton symport (periplasm) | N-Acetyl-D-glucosamine(anhydrous)N-Acetylmuramic acid [periplasm] + H+ [periplasm] => N-Acetyl-D-glucosamine(anhydrous)N-Acetylmuramic acid [cytosol] + H+ [cytosol] | several | - | - | -
N-Acetyl-D-glucosamine(anhydrous)N-Acetylmuramyl beta -1,4-N-acetylglucosaminidase | N-Acetyl-D-glucosamine(anhydrous)N-Acetylmuramic acid + H2O => N-Acetyl-D-glucosamine + 1,6-anhydrous-N-Acetylmuramate | cytosol | - | CMBLPF_01861 | -
N-acetylglucosamine kinase | N-Acetyl-D-glucosamine + ATP => N-Acetyl-D-glucosamine 6-phosphate + ADP + H+ | cytosol | 2.7.1.59 | CMBLPF_00042 or CMBLPF_00047 | -
1,6-anhydrous-N-Acetylmuramate kinase | 1,6-anhydrous-N-Acetylmuramate + ATP + H2O => N-acetylmuramate 6-phosphate + ADP + H+ | cytosol | - | CMBLPF_02244 | -
GlcNAc-anhMurNAc tripeptide transport in via proton symport (periplasm) | N-Acetyl-D-glucosamine(anhydrous)N-Acetylmuramyl-tripeptide [periplasm] + H+ [periplasm] => N-Acetyl-D-glucosamine(anhydrous)N-Acetylmuramyl-tripeptide [cytosol] + H+ [cytosol] | several | - | - | -
N-Acetyl-D-glucosamine(anhydrous)N-Acetylmuramyl-tripeptide beta -1,4-N-acetylglucosaminidase | N-Acetyl-D-glucosamine(anhydrous)N-Acetylmuramyl-tripeptide + H2O => N-Acetyl-D-glucosamine + 1,6-anhydrous-N-Acetylmuramyl-tripeptide | cytosol | - | CMBLPF_01861 | -
Anhydrous-N-Acetylmuramyl-tripeptide amidase | 1,6-anhydrous-N-Acetylmuramyl-tripeptide + H2O => L-alanine-D-glutamate-meso-2,6-diaminoheptanedioate + 1,6-anhydrous-N-Acetylmuramate | cytosol | - | - | -
N-Acetyl-D-glucosamine(anhydrous)N-Acetylmuramyl-tetrapeptide amidase (periplasm) | N-Acetyl-D-glucosamine(anhydrous)N-Acetylmuramyl-tetrapeptide + H2O => L-alanine-D-glutamate-meso-2,6-diaminoheptanedioate-D-alanine + N-Acetyl-D-glucosamine(anhydrous)N-Acetylmuramic acid | periplasm | - | CMBLPF_01628 or CMBLPF_02682 | -
Tetrapeptide (LalaDgluMdapDala) transport via ABC system (periplasm) | L-alanine-D-glutamate-meso-2,6-diaminoheptanedioate-D-alanine [periplasm] + ATP [cytosol] + H2O [cytosol] => L-alanine-D-glutamate-meso-2,6-diaminoheptanedioate-D-alanine [cytosol] + ADP [cytosol] + H+ [cytosol] + Phosphate [cytosol] | several | - | CMBLPF_00104 or CMBLPF_00105 or CMBLPF_00106 or CMBLPF_00107 or (CMBLPF_00105 and CMBLPF_00106 and CMBLPF_00107) or (CMBLPF_00628 and CMBLPF_04093 and CMBLPF_04094 and CMBLPF_05737) or (CMBLPF_00628 and CMBLPF_04092 and CMBLPF_04093 and CMBLPF_04094 and CMBLPF_05737) | -
UDP-N-acetylmuramate:L-alanyl-gamma-D-glutamyl-meso-diaminopimelate-D-alanine ligase | L-alanine-D-glutamate-meso-2,6-diaminoheptanedioate-D-alanine + ATP + UDP-N-acetylmuramate => ADP + H+ + Phosphate + UDP-N-acetylmuramoyl-L-alanyl-D-gamma-glutamyl-meso-2,6-diaminopimelate-D-alanine | cytosol | - | - | -
UDP-N-acetylmuramoyl-L-alanyl-D-gamma-glutamyl-meso-2,6-diaminopimelate-D-alanine L,D-carboxypeptidase | H2O + UDP-N-acetylmuramoyl-L-alanyl-D-gamma-glutamyl-meso-2,6-diaminopimelate-D-alanine => D-Alanine + UDP-N-acetylmuramoyl-L-alanyl-D-gamma-glutamyl-meso-2,6-diaminopimelate | cytosol | - | - | -
GlcNAc-anhMurNAc tetrapeptide transport in via proton symport (periplasm) | N-Acetyl-D-glucosamine(anhydrous)N-Acetylmuramyl-tetrapeptide [periplasm] + H+ [periplasm] => N-Acetyl-D-glucosamine(anhydrous)N-Acetylmuramyl-tetrapeptide [cytosol] + H+ [cytosol] | several | - | - | -
N-Acetyl-D-glucosamine(anhydrous)N-Acetylmuramyl-tetrapeptide beta -1,4-N-acetylglucosaminidase | N-Acetyl-D-glucosamine(anhydrous)N-Acetylmuramyl-tetrapeptide + H2O => N-Acetyl-D-glucosamine + 1,6-anhydrous-N-Acetylmuramyl-tetrapeptide | cytosol | - | CMBLPF_01861 | -
Anhydrous-N-Acetylmuramyl-tetrapeptide amidase | 1,6-anhydrous-N-Acetylmuramyl-tetrapeptide + H2O => L-alanine-D-glutamate-meso-2,6-diaminoheptanedioate-D-alanine + 1,6-anhydrous-N-Acetylmuramate | cytosol | - | - | -
Murein D,D-endopeptidase (murein5px4p) (periplasm) | H2O + Two disacharide linked murein units, pentapeptide crosslinked tetrapeptide (A2pm->D-ala) (middle of chain) => Two linked disacharide pentapeptide and tetrapeptide murein units (uncrosslinked, middle of chain) | periplasm | - | CMBLPF_00103 or CMBLPF_00109 or CMBLPF_02249 | -
Murein D,D-endopeptidase (murein4px4px4p) (periplasm) | H2O + Three disacharide linked murein units (tetrapeptide crosslinked tetrapeptide (A2pm->D-ala) & tetrapeptide corsslinked tetrapeptide (A2pm->D-ala)) (middle of chain) => Three disacharide linked murein units (tetrapeptide crosslinked tetrapeptide (A2pm->D-ala), one uncrosslinked tetrapaptide) (middle of chain) | periplasm | - | CMBLPF_00103 or CMBLPF_00109 or CMBLPF_02249 | -
Murein lytic transglycosylase (murein4px4p4p) (periplasm) | Three disacharide linked murein units (tetrapeptide crosslinked tetrapeptide (A2pm->D-ala), one uncrosslinked tetrapaptide) (middle of chain) => N-Acetyl-D-glucosamine(anhydrous)N-Acetylmuramyl-tetrapeptide + Two disacharide linked murein units, tetrapeptide corsslinked tetrapeptide (A2pm->D-ala) (middle of chain) | periplasm | - | CMBLPF_00231 or CMBLPF_00251 or CMBLPF_01316 or CMBLPF_01405 or CMBLPF_02681 or CMBLPF_03576 or CMBLPF_04222 or CMBLPF_06252 | -
Murein D,D-endopeptidase (murein4px4p) (periplasm) | H2O + Two disacharide linked murein units, tetrapeptide corsslinked tetrapeptide (A2pm->D-ala) (middle of chain) => Two linked disacharide tetrapeptide murein units (uncrosslinked, middle of chain) | periplasm | - | CMBLPF_00103 or CMBLPF_00109 or CMBLPF_02249 | -
Murein lytic transglycosylase (murein4p4p) (periplasm) | Two linked disacharide tetrapeptide murein units (uncrosslinked, middle of chain) => 2 N-Acetyl-D-glucosamine(anhydrous)N-Acetylmuramyl-tetrapeptide | periplasm | - | CMBLPF_00231 or CMBLPF_00251 or CMBLPF_01316 or CMBLPF_01405 or CMBLPF_02681 or CMBLPF_03576 or CMBLPF_04222 or CMBLPF_06252 | -
Murein L,D-endopeptidase (murein3px3p) (periplasm) | H2O + Two disacharide linked murein units, tripeptide crosslinked tripeptide (A2pm->A2pm) (middle of chain) => Two linked disacharide tripeptide murein units (uncrosslinked, middle of chain) | periplasm | - | CMBLPF_00103 or CMBLPF_00399 or CMBLPF_02249 or CMBLPF_03937 or CMBLPF_04160 | -
Murein lytic transglycosylase (murein3p3p) (periplasm) | Two linked disacharide tripeptide murein units (uncrosslinked, middle of chain) => 2 N-Acetyl-D-glucosamine(anhydrous)N-Acetylmuramyl-tripeptide | periplasm | - | CMBLPF_00231 or CMBLPF_00251 or CMBLPF_01316 or CMBLPF_01405 or CMBLPF_02681 or CMBLPF_03576 or CMBLPF_04222 or CMBLPF_06252 | -
Murein L,D-endopeptidase (murein5px3p) (periplasm) | H2O + Two disacharide linked murein units, pentapeptide corsslinked tripeptide (A2pm->A2pm) (middle of chain) => Two linked disacharide pentapeptide and tripeptide murein units (uncrosslinked, middle of chain) | periplasm | - | CMBLPF_00103 or CMBLPF_00399 or CMBLPF_02249 or CMBLPF_03937 or CMBLPF_04160 | -

Genes: CMBLPF_00104, CMBLPF_00105, CMBLPF_00106, CMBLPF_00107, CMBLPF_00628, CMBLPF_04092, CMBLPF_04093, CMBLPF_04094, CMBLPF_05737, CMBLPF_00042, CMBLPF_00047, CMBLPF_01628, CMBLPF_02682, CMBLPF_01861, CMBLPF_02345, CMBLPF_02244, CMBLPF_01281, CMBLPF_01414, CMBLPF_00103, CMBLPF_00109, CMBLPF_02249, CMBLPF_00399, CMBLPF_03937, CMBLPF_04160, CMBLPF_00231, CMBLPF_00251, CMBLPF_01316, CMBLPF_01405, CMBLPF_02681, CMBLPF_03576, CMBLPF_04222, CMBLPF_06252

Subsystem: Murein Recycling